One subsystem of iCN718 strain model 470.3354, a genome-scale metabolic model of Acinetobacter baumannii strain 470.3354: 13 reactions and 15 genes.

1. HCO3 equilibration reaction, EC 4.2.1.1
   CO2 + H2O => H+ + Bicarbonate  (cytosol)
   Genes: ABAYE0262 or ABAYE2809

2. Nitrate reductase (Menaquinol-8)
   2 H+ [cytosol] + Menaquinol 8 [cytosol] + Nitrate [cytosol] => H2O [cytosol] + 2 H+ [extracellular space] + Menaquinone 8 [cytosol] + Nitrite [cytosol]
   Genes: ABAYE1546

3. Nitrite Reductase (NADH), EC 1.7.1.15, 1.7.1.4
   5 H+ + 3 NADH + Nitrite => 2 H2O + 3 NAD+ + Ammonium  (cytosol)
   Genes: ABAYE1544

4. Nitrite Reductase (NADPH), EC 1.7.1.4
   5 H+ + 3 NADPH + Nitrite => 2 H2O + 3 NADP+ + Ammonium  (cytosol)
   Genes: ABAYE1544

5. 2-nitropropane dioxygenase, EC 1.13.11.32, 1.13.12.16
   2 2-Nitropropane + O2 <=> 2 Acetone + 2 H+ + 2 Nitrite  (cytosol)
   Genes: ABAYE0966 or ABAYE2310

6. L-aspartase, EC 4.3.1.1
   L-Aspartate <=> Fumarate + Ammonium  (cytosol)
   Genes: aspA

7. D-Amino acid dehydrogenase, EC 1.4.99.1
   D-Alanine + FAD + H2O <=> FADH2 + Ammonium + Pyruvate  (cytosol)
   Genes: ABAYE1567 or ABAYE3774

8. ANDO1
   Anthranilate + NADH + O2 => Catechol + CO2 + NAD+ + Ammonia  (cytosol)
   Genes: ABAYE1896 and ABAYE1897

9. ANDO2
   Anthranilate + NADPH + O2 => Catechol + CO2 + NADP+ + Ammonia  (cytosol)
   Genes: ABAYE1896 and ABAYE1897

10. Glutamate synthase (NADPH), EC 1.4.1.13
   2-Oxoglutarate + L-Glutamine + H+ + NADPH <=> 2 L-Glutamate + NADP+  (cytosol)
   Genes: ABAYE0298 and ABAYE0299

11. Glutamate synthase  NADH2, EC 1.4.1.14
   2-Oxoglutarate + L-Glutamine + H+ + NADH <=> 2 L-Glutamate + NAD+  (cytosol)
   Genes: ABAYE0298 and ABAYE0299

12. Glutamate dehydrogenase (NAD), EC 1.4.1.2, 1.4.1.3, 1.4.1.4
   L-Glutamate + H2O + NAD+ <=> 2-Oxoglutarate + 2 H+ + NADH + Ammonia  (cytosol)
   Genes: ABAYE0351 or ABAYE2764

13. Glutamate dehydrogenase (NADP), EC 1.4.1.13, 1.4.1.3, 1.4.1.4
   L-Glutamate + H2O + NADP+ <=> 2-Oxoglutarate + H+ + NADPH + Ammonium  (cytosol)
   Genes: ABAYE0351 or ABAYE2764

Subsystem: Nitrogen metabolism